A KEGG organism pathway
Organism: Paraburkholderia terricola (Prokaryotes > Bacteria > Betaproteobacteria > Paraburkholderia)
The steps and any description are KEGG's general ones. This genome's genes are matched to them by orthology.
Only part of this genome's gene assignments is listed here. (part 2 of 3)

## Reaction sequence 16 (genes listed for only part of it)
Step 2: 4-Phospho-L-aspartate <=> L-Aspartate 4-semialdehyde. Reaction R02291 (asd), as in step 2 of reaction sequence 7.
Step 3: L-Aspartate 4-semialdehyde <=> (2S,4S)-4-Hydroxy-2,3,4,5-tetrahydrodipicolinate. L-Aspartate 4-semialdehyde + Pyruvate <=> (2S,4S)-4-Hydroxy-2,3,4,5-tetrahydrodipicolinate + H2O (R10147, EC 4.3.3.7). Catalysed by 4-hydroxy-tetrahydrodipicolinate synthase: CUJ90_06370, CUJ90_06840, CUJ90_06965, dapA (CUJ90_27380), CUJ90_28645.
Step 4: (2S,4S)-4-Hydroxy-2,3,4,5-tetrahydrodipicolinate <=> 2,3,4,5-Tetrahydrodipicolinate. 2,3,4,5-Tetrahydrodipicolinate + NAD+ + H2O <=> (2S,4S)-4-Hydroxy-2,3,4,5-tetrahydrodipicolinate + NADH + H+ (R04198, EC 1.17.1.8). Catalysed by 4-hydroxy-tetrahydrodipicolinate reductase: CUJ90_15470. Alternatively: 2,3,4,5-Tetrahydrodipicolinate + NADP+ + H2O <=> (2S,4S)-4-Hydroxy-2,3,4,5-tetrahydrodipicolinate + NADPH + H+ (R04199, EC 1.17.1.8). Catalysed by 4-hydroxy-tetrahydrodipicolinate reductase: CUJ90_15470.
Step 5: 2,3,4,5-Tetrahydrodipicolinate <=> LL-2,6-Diaminoheptanedioate. Reaction R07613.
Step 6: LL-2,6-Diaminoheptanedioate <=> meso-2,6-Diaminoheptanedioate (R02735, EC 5.1.1.7). Catalysed by diaminopimelate epimerase: CUJ90_00490.
Step 7: meso-2,6-Diaminoheptanedioate <=> L-Lysine. meso-2,6-Diaminoheptanedioate <=> L-Lysine + CO2 (R00451, EC 4.1.1.20). Catalysed by diaminopimelate decarboxylase: lysA (CUJ90_16560).

## Reaction sequence 17 (genes listed for only part of it)
Step 1: Phosphoenolpyruvate + D-Erythrose 4-phosphate <=> 2-Dehydro-3-deoxy-D-arabino-heptonate 7-phosphate. Phosphoenolpyruvate + D-Erythrose 4-phosphate + H2O <=> 2-Dehydro-3-deoxy-D-arabino-heptonate 7-phosphate + Orthophosphate (R01826, EC 2.5.1.54). Catalysed by 3-deoxy-7-phosphoheptulonate synthase: CUJ90_02480, CUJ90_28580.
Step 2: 2-Dehydro-3-deoxy-D-arabino-heptonate 7-phosphate <=> 3-Dehydroquinate. 2-Dehydro-3-deoxy-D-arabino-heptonate 7-phosphate <=> 3-Dehydroquinate + Orthophosphate (R03083, EC 4.2.3.4). Catalysed by 3-dehydroquinate synthase: CUJ90_16515.
Step 3: 3-Dehydroquinate <=> 3-Dehydroshikimate. 3-Dehydroquinate <=> 3-Dehydroshikimate + H2O (R03084, EC 4.2.1.10). Catalysed by 3-dehydroquinate dehydratase II: aroQ (CUJ90_15660), aroQ (CUJ90_19425).
Step 4: 3-Dehydroshikimate <=> Shikimate. Shikimate + NADP+ <=> 3-Dehydroshikimate + NADPH + H+ (R02413, EC 1.1.1.25). Catalysed by shikimate dehydrogenase: CUJ90_15630.
Step 5: Shikimate <=> Shikimate 3-phosphate. ATP + Shikimate <=> ADP + Shikimate 3-phosphate (R02412, EC 2.7.1.71). Catalysed by shikimate kinase: CUJ90_16520.
Step 6: Shikimate 3-phosphate <=> 5-O-(1-Carboxyvinyl)-3-phosphoshikimate. Reaction R03460.
Step 7: 5-O-(1-Carboxyvinyl)-3-phosphoshikimate <=> Chorismate. 5-O-(1-Carboxyvinyl)-3-phosphoshikimate <=> Chorismate + Orthophosphate (R01714, EC 4.2.3.5). Catalysed by chorismate synthase: CUJ90_11755.

## Reaction sequence 18 (genes listed for only part of it)
Step 1: Ammonia <=> L-Glutamine. ATP + L-Glutamate + Ammonia <=> ADP + Orthophosphate + L-Glutamine (R00253, EC 6.3.1.2). Catalysed by glutamine synthetase: glnA (CUJ90_06080), CUJ90_28540.
Step 2: L-Glutamine <=> Carbamoyl phosphate. 2 ATP + L-Glutamine + HCO3- + H2O <=> 2 ADP + Orthophosphate + L-Glutamate + Carbamoyl phosphate (R00575, EC 6.3.5.5). Catalysed by carbamoyl-phosphate synthase large subunit: carB (CUJ90_12970); carbamoyl-phosphate synthase small subunit: CUJ90_12975.
Step 3: Carbamoyl phosphate <=> L-Citrulline. Carbamoyl phosphate + L-Ornithine <=> Orthophosphate + L-Citrulline (R01398, EC 2.1.3.3). Catalysed by ornithine carbamoyltransferase: argF (CUJ90_08885), argF (CUJ90_14605).
Step 4: L-Citrulline <=> N-(L-Arginino)succinate. ATP + L-Citrulline + L-Aspartate <=> AMP + Diphosphate + N-(L-Arginino)succinate (R01954, EC 6.3.4.5). Catalysed by argininosuccinate synthase: CUJ90_14610.
Step 5: N-(L-Arginino)succinate <=> L-Arginine. N-(L-Arginino)succinate <=> Fumarate + L-Arginine (R01086, EC 4.3.2.1). Catalysed by argininosuccinate lyase: argH (CUJ90_03990).
Step 6: L-Arginine <=> CO2 + Ammonia. Reaction R13308.

## Reaction sequence 19 (genes listed for only part of it)
Step 1: Dimethylallyl diphosphate + Isopentenyl diphosphate <=> Geranyl diphosphate. Dimethylallyl diphosphate + Isopentenyl diphosphate <=> Diphosphate + Geranyl diphosphate (R01658, EC 2.5.1.1). Catalysed by farnesyl diphosphate synthase: CUJ90_24645.
Step 2: Geranyl diphosphate + Isopentenyl diphosphate <=> trans,trans-Farnesyl diphosphate. Geranyl diphosphate + Isopentenyl diphosphate <=> Diphosphate + trans,trans-Farnesyl diphosphate (R02003, EC 2.5.1.10). Catalysed by farnesyl diphosphate synthase: CUJ90_24645.
Step 3: trans,trans-Farnesyl diphosphate + Isopentenyl diphosphate <=> Geranylgeranyl diphosphate. Reaction R02061.

## Further reactions
  trans,trans-Farnesyl diphosphate <=> Presqualene diphosphate. 2 trans,trans-Farnesyl diphosphate <=> Diphosphate + Presqualene diphosphate (R00702, EC 2.5.1.21). Catalysed by farnesyl-diphosphate farnesyltransferase: CUJ90_22600.
  Presqualene diphosphate <=> Squalene. Presqualene diphosphate + NADPH + H+ <=> Diphosphate + Squalene + NADP+ (R02872, EC 2.5.1.21). Catalysed by farnesyl-diphosphate farnesyltransferase: CUJ90_22600.
  3-Oxo-OPC8-CoA <=> OPC6-CoA. OPC6-CoA + Acetyl-CoA <=> CoA + 3-Oxo-OPC8-CoA (R07891, EC 2.3.1.16). Catalysed by acetyl-CoA acyltransferase: CUJ90_02165.
  3-Oxo-OPC6-CoA <=> OPC4-CoA. OPC4-CoA + Acetyl-CoA <=> CoA + 3-Oxo-OPC6-CoA (R07895, EC 2.3.1.16). Catalysed by acetyl-CoA acyltransferase: CUJ90_02165.
  3-Oxo-OPC4-CoA <=> (+)-7-Isojasmonic acid CoA. (+)-7-Isojasmonic acid CoA + Acetyl-CoA <=> CoA + 3-Oxo-OPC4-CoA (R07899, EC 2.3.1.16). Catalysed by acetyl-CoA acyltransferase: CUJ90_02165.
  Geranylgeranyl diphosphate <=> Prephytoene diphosphate. 2 Geranylgeranyl diphosphate <=> Diphosphate + Prephytoene diphosphate (R02065, EC 2.5.1.32). Catalysed by 15-cis-phytoene synthase: CUJ90_08020.
  Prephytoene diphosphate <=> 15-cis-Phytoene. Prephytoene diphosphate <=> Diphosphate + 15-cis-Phytoene (R04218, EC 2.5.1.32). Catalysed by 15-cis-phytoene synthase: CUJ90_08020.
  Acetyl-CoA <=> Acetoacetyl-CoA. 2 Acetyl-CoA <=> CoA + Acetoacetyl-CoA (R00238, EC 2.3.1.16, 2.3.1.9). Catalysed by acetyl-CoA C-acetyltransferase: CUJ90_01165, CUJ90_07835, CUJ90_07860, CUJ90_08445, CUJ90_10950, CUJ90_25490; acetyl-CoA acyltransferase: CUJ90_02165.
  (S)-3-Hydroxy-3-methylglutaryl-CoA <=> (R)-Mevalonate. (R)-Mevalonate + CoA + 2 NAD+ <=> (S)-3-Hydroxy-3-methylglutaryl-CoA + 2 NADH + 2 H+ (R02081, EC 1.1.1.88). Catalysed by hydroxymethylglutaryl-CoA reductase: CUJ90_25635.
  trans-Anhydromevalonate 5-phosphate <=> Isopentenyl phosphate. trans-Anhydromevalonate 5-phosphate <=> Isopentenyl phosphate + CO2 (R12895, EC 4.1.1.126). Catalysed by flavin prenyltransferase: CUJ90_16170.
  Demethylmenaquinol <=> Menaquinol. Demethylmenaquinol + S-Adenosyl-L-methionine <=> Menaquinol + S-Adenosyl-L-homocysteine (R09736, EC 2.1.1.163). Catalysed by demethylmenaquinone methyltransferase / 2-methoxy-6-polyprenyl-1,4-benzoquinol methylase: CUJ90_02100.
  D-Fructose 6-phosphate <=> D-Mannose 6-phosphate. D-Mannose 6-phosphate <=> D-Fructose 6-phosphate (R00772, EC 5.3.1.8). Catalysed by mannose-1-phosphate guanylyltransferase / mannose-6-phosphate isomerase: cpsB (CUJ90_02890), CUJ90_05900, CUJ90_08575.
  D-Mannose 6-phosphate <=> D-Mannose 1-phosphate (R01818, EC 5.4.2.8). Catalysed by phosphomannomutase / phosphoglucomutase: CUJ90_03375.
  D-Mannose 1-phosphate <=> GDP-mannose. GTP + D-Mannose 1-phosphate <=> Diphosphate + GDP-mannose (R00885, EC 2.7.7.13). Catalysed by mannose-1-phosphate guanylyltransferase / mannose-6-phosphate isomerase: cpsB, CUJ90_05900, CUJ90_08575.
  L-Galactose <=> L-Galactono-1,4-lactone. L-Galactose + NAD+ <=> L-Galactono-1,4-lactone + NADH + H+ (R07675, EC 1.1.1.122). Catalysed by D-threo-aldose 1-dehydrogenase: CUJ90_24040.
  Uroporphyrinogen III <=> Precorrin 2. 2 S-Adenosyl-L-methionine + Uroporphyrinogen III <=> 2 S-Adenosyl-L-homocysteine + Precorrin 2 (R03194, EC 2.1.1.107). Catalysed by uroporphyrin-III C-methyltransferase: cobA (CUJ90_03575); uroporphyrinogen III methyltransferase / synthase: CUJ90_04015.
  Anthranilate <=> Anthraniloyl-CoA. ATP + Anthranilate + CoA <=> AMP + Diphosphate + Anthraniloyl-CoA (R00982, EC 6.2.1.32). Catalysed by 2-aminobenzoate-CoA ligase: CUJ90_23205.
  Indoleglycerol phosphate <=> Indole. Indoleglycerol phosphate <=> Indole + D-Glyceraldehyde 3-phosphate (R02340, EC 4.2.1.20). Catalysed by tryptophan synthase alpha chain: CUJ90_24390; tryptophan synthase beta chain: trpB.
  L-Methionine <=> S-Adenosyl-L-methionine. Orthophosphate + Diphosphate + S-Adenosyl-L-methionine <=> ATP + L-Methionine + H2O (R00177, EC 2.5.1.6). Catalysed by S-adenosylmethionine synthetase: CUJ90_00500.
  L-4-Hydroxyphenylglycine + L-Arginine + L-Serine <=> Nocardicin G. 5 ATP + 3 L-4-Hydroxyphenylglycine + L-Arginine + L-Serine + H2O <=> 5 AMP + 5 Diphosphate + Nocardicin G + L-4-Hydroxyphenylglycyl-L-arginine (R10880). Catalysed by MbtH protein: CUJ90_10860.
  Phosphoenolpyruvate <=> 3-Phosphonopyruvate (R00661, EC 5.4.2.9). Catalysed by phosphoenolpyruvate phosphomutase: aepX (CUJ90_26940).
  3-Phosphonopyruvate <=> Phosphonoacetaldehyde. 3-Phosphonopyruvate <=> Phosphonoacetaldehyde + CO2 (R04053, EC 4.1.1.82). Catalysed by phosphonopyruvate decarboxylase: aepY (CUJ90_26945).
  L-Serine <=> O-Acetyl-L-serine. L-Serine + Acetyl-CoA <=> O-Acetyl-L-serine + CoA (R00586, EC 2.3.1.30). Catalysed by serine O-acetyltransferase: cysE (CUJ90_06545), CUJ90_21945, CUJ90_22045.
  Prephenate <=> L-Arogenate. Oxaloacetate + L-Arogenate <=> L-Aspartate + Prephenate (R01731, EC 2.6.1.57). Catalysed by aromatic-amino-acid transaminase: CUJ90_05535, CUJ90_30100.
  L-Arogenate <=> L-Phenylalanine. L-Arogenate <=> L-Phenylalanine + H2O + CO2 (R00691, EC 4.2.1.51, 4.2.1.91). Catalysed by cyclohexadienyl dehydratase: CUJ90_17990; chorismate mutase / prephenate dehydratase: CUJ90_13650.
  3-Dehydroshikimate <=> 3,4-Dihydroxybenzoate. 3-Dehydroshikimate <=> 3,4-Dihydroxybenzoate + H2O (R01627, EC 4.2.1.118). Catalysed by 3-dehydroshikimate dehydratase: CUJ90_19430.
  L-Glutamate + L-Cysteine => gamma-L-Glutamyl-L-cysteine. ATP + L-Glutamate + L-Cysteine <=> ADP + Orthophosphate + gamma-L-Glutamyl-L-cysteine (R00894, EC 6.3.2.2). Catalysed by glutamate---cysteine ligase: gshA (CUJ90_01475), CUJ90_18290.
  L-Histidine => Hercynine. L-Histidine + 3 S-Adenosyl-L-methionine + H+ <=> Hercynine + 3 S-Adenosyl-L-homocysteine (R01169, EC 2.1.1.44). Catalysed by L-histidine Nalpha-methyltransferase: egtD (CUJ90_23585).
  trans,trans-Farnesyl diphosphate <=> di-trans,poly-cis-Undecaprenyl diphosphate. trans,trans-Farnesyl diphosphate + 8 Isopentenyl diphosphate <=> di-trans,poly-cis-Undecaprenyl diphosphate + 8 Diphosphate (R06447, EC 2.5.1.31). Catalysed by undecaprenyl diphosphate synthase: uppS (CUJ90_10495).
  trans,trans-Farnesyl diphosphate <=> all-trans-Octaprenyl diphosphate. trans,trans-Farnesyl diphosphate + 5 Isopentenyl diphosphate <=> all-trans-Octaprenyl diphosphate + 5 Diphosphate (R09248, EC 2.5.1.90). Catalysed by octaprenyl-diphosphate synthase: CUJ90_15785.
  S-Farnesyl protein <=> Protein C-terminal S-farnesyl-L-cysteine. S-Farnesyl protein + H2O <=> Protein C-terminal S-farnesyl-L-cysteine + Peptide (R09845, EC 3.4.24.84). Catalysed by STE24 endopeptidase: CUJ90_13470.
  Acyl-carrier protein + Malonyl-CoA <=> Malonyl-[acyl-carrier protein]. Malonyl-CoA + Acyl-carrier protein <=> CoA + Malonyl-[acyl-carrier protein] (R01626, EC 2.3.1.39). Catalysed by [acyl-carrier-protein] S-malonyltransferase: fabD (CUJ90_13215).
  Acetyl-CoA <=> Malonyl-CoA. ATP + Acetyl-CoA + HCO3- <=> ADP + Orthophosphate + Malonyl-CoA (R00742, EC 6.4.1.2). Catalysed by acetyl-CoA carboxylase, biotin carboxylase subunit: accC (CUJ90_15670), accC (CUJ90_31400); acetyl-CoA carboxylase carboxyl transferase subunit alpha: CUJ90_06580; acetyl-CoA carboxylase carboxyl transferase subunit beta: CUJ90_24395; acetyl-CoA carboxylase biotin carboxyl carrier protein: CUJ90_15665, CUJ90_31385, CUJ90_31405.
  Acetaldehyde <=> Acetate. Acetaldehyde + NAD+ + H2O <=> Acetate + NADH + H+ (R00710, EC 1.2.1.3). Catalysed by aldehyde dehydrogenase (NAD+): CUJ90_04075, CUJ90_09805, CUJ90_26200, CUJ90_26600, CUJ90_30730.
  Acetate <=> Acetyl-CoA. ATP + Acetate + CoA <=> AMP + Diphosphate + Acetyl-CoA (R00235, EC 6.2.1.1). Catalysed by acetyl-CoA synthetase: acs (CUJ90_05630), CUJ90_28320.
  Propanoyl-CoA + Acetyl-CoA <=> 2-Methylacetoacetyl-CoA. Propanoyl-CoA + Acetyl-CoA <=> CoA + 2-Methylacetoacetyl-CoA (R00927, EC 2.3.1.16). Catalysed by acetyl-CoA acyltransferase: CUJ90_02165.
  cis-beta-D-Glucosyl-2-hydroxycinnamate <=> cis-2-Hydroxycinnamate. cis-beta-D-Glucosyl-2-hydroxycinnamate + H2O <=> cis-2-Hydroxycinnamate + D-Glucose (R04998, EC 3.2.1.21). Catalysed by beta-glucosidase: CUJ90_25110; beta-glucosidase: CUJ90_27490.
  Acetaldehyde <=> Acetate. Acetaldehyde + NADP+ + H2O <=> Acetate + NADPH + H+ (R00711, EC 1.2.1.-). Catalysed by aldehyde dehydrogenase: CUJ90_00165.
  Malonyl-CoA <=> Dodecanoyl-[acyl-carrier protein]. Malonyl-CoA + Acetyl-CoA <=> Dodecanoyl-[acyl-carrier protein] (R11671). Catalysed by 3-oxoacyl-[acyl-carrier protein] reductase: fabG (CUJ90_04070), CUJ90_05010, CUJ90_09300, CUJ90_10940, CUJ90_12010, fabG (CUJ90_13210), CUJ90_13850; enoyl-[acyl-carrier protein] reductase I: CUJ90_06745, CUJ90_22060; [acyl-carrier-protein] S-malonyltransferase: fabD.
  4-Hydroxybenzoyl-CoA <=> 4-Hydroxybenzoate. 4-Hydroxybenzoyl-CoA + H2O <=> 4-Hydroxybenzoate + CoA (R01301, EC 3.1.2.23). Catalysed by 4-hydroxybenzoyl-CoA thioesterase: CUJ90_23195.
  L-Aspartate <=> Oxaloacetate. L-Aspartate + 2-Oxoglutarate <=> Oxaloacetate + L-Glutamate (R00355, EC 2.6.1.1). Catalysed by aspartate aminotransferase: CUJ90_31415.
  Pyruvate <=> Phosphoenolpyruvate. ATP + Pyruvate + H2O <=> AMP + Phosphoenolpyruvate + Orthophosphate (R00199, EC 2.7.9.2). Catalysed by pyruvate, water dikinase: CUJ90_10430.
  Pyruvate <=> Phosphoenolpyruvate. ATP + Pyruvate <=> ADP + Phosphoenolpyruvate (R00200, EC 2.7.1.40). Catalysed by pyruvate kinase: pyk (CUJ90_14955).
  Pyruvate <=> Acetyl-CoA. Pyruvate + CoA + NAD+ <=> Acetyl-CoA + CO2 + NADH + H+ (R00209, EC 1.2.1.104). Catalysed by pyruvate dehydrogenase E1 component: aceE (CUJ90_06145), CUJ90_18370; dihydrolipoyl dehydrogenase: lpdA; pyruvate dehydrogenase E2 component (dihydrolipoyllysine-residue acetyltransferase): aceF (CUJ90_06150), CUJ90_30710.
  Oxaloacetate <=> Phosphoenolpyruvate. GTP + Oxaloacetate <=> GDP + Phosphoenolpyruvate + CO2 (R00431, EC 4.1.1.32). Catalysed by phosphoenolpyruvate carboxykinase (GTP): CUJ90_00250.
  Oxaloacetate <=> Phosphoenolpyruvate. ITP + Oxaloacetate <=> IDP + Phosphoenolpyruvate + CO2 (R00726, EC 4.1.1.32). Catalysed by phosphoenolpyruvate carboxykinase (GTP): CUJ90_00250.
  4-Coumarate <=> 4-Hydroxystyrene. 4-Coumarate <=> 4-Hydroxystyrene + CO2 (R02952, EC 4.1.1.102). Catalysed by flavin prenyltransferase: CUJ90_16170.
  Feruloyl-CoA <=> 4-Hydroxy-3-methoxyphenyl-beta-hydroxypropanoyl-CoA. Feruloyl-CoA + H2O <=> 4-Hydroxy-3-methoxyphenyl-beta-hydroxypropanoyl-CoA (R05772, EC 4.1.2.61). Catalysed by feruloyl-CoA hydratase/lyase: CUJ90_22615.
  4-Hydroxy-3-methoxyphenyl-beta-hydroxypropanoyl-CoA <=> 4-Hydroxy-3-methoxy-benzaldehyde. 4-Hydroxy-3-methoxyphenyl-beta-hydroxypropanoyl-CoA <=> 4-Hydroxy-3-methoxy-benzaldehyde + Acetyl-CoA (R05773, EC 4.1.2.61). Catalysed by feruloyl-CoA hydratase/lyase: CUJ90_22615.
  L-Tyrosine <=> 3,4-Dihydroxy-L-phenylalanine. L-Tyrosine + Oxygen <=> 3,4-Dihydroxy-L-phenylalanine + H2O (R00731, EC 1.14.18.1). Catalysed by tyrosinase: CUJ90_03110, CUJ90_05940, CUJ90_19890.
  L-Tyrosine <=> 3-(4-Hydroxyphenyl)pyruvate. L-Tyrosine + 2-Oxoglutarate <=> 3-(4-Hydroxyphenyl)pyruvate + L-Glutamate (R00734, EC 2.6.1.1, 2.6.1.57, 2.6.1.9). Catalysed by aspartate aminotransferase: CUJ90_31415; histidinol-phosphate aminotransferase: CUJ90_01735, CUJ90_13645, CUJ90_16345; aromatic-amino-acid transaminase: CUJ90_05535, CUJ90_30100.
  Tyramine <=> Dopamine. Tyramine + Oxygen + NADH + H+ <=> Dopamine + NAD+ + H2O (R02383, EC 1.14.18.1). Catalysed by tyrosinase: CUJ90_03110, CUJ90_05940, CUJ90_19890.
  Dimethylallyl diphosphate <=> tRNA containing 6-isopentenyladenosine. Dimethylallyl diphosphate + tRNA adenine <=> Diphosphate + tRNA containing 6-isopentenyladenosine (R01122, EC 2.5.1.75). Catalysed by tRNA dimethylallyltransferase: CUJ90_02600.
  Dimethylallyl diphosphate <=> 1-Hydroxy-2-methyl-2-butenyl 4-diphosphate. Dimethylallyl diphosphate + 2 Oxidized ferredoxin + H2O <=> 1-Hydroxy-2-methyl-2-butenyl 4-diphosphate + 2 Reduced ferredoxin + 2 H+ (R08210, EC 1.17.7.4). Catalysed by 4-hydroxy-3-methylbut-2-en-1-yl diphosphate reductase: CUJ90_14325, CUJ90_23615.
  Menaquinone <=> Menaquinol. Menaquinone + H+ + NADH <=> Menaquinol + NAD+ (R02964, EC 1.6.5.2). Catalysed by NAD(P)H dehydrogenase (quinone): CUJ90_27370; NAD(P)H dehydrogenase (quinone): CUJ90_11790, CUJ90_16975; NAD(P)H dehydrogenase (quinone): CUJ90_21395, CUJ90_25385, CUJ90_28130.
  Phylloquinol <=> Phylloquinone. Phylloquinone + NADH + H+ <=> Phylloquinol + NAD+ (R03816, EC 1.6.5.2). Catalysed by NAD(P)H dehydrogenase (quinone): CUJ90_27370; NAD(P)H dehydrogenase (quinone): CUJ90_11790, CUJ90_16975; NAD(P)H dehydrogenase (quinone): CUJ90_21395, CUJ90_25385, CUJ90_28130.
  L-Valine <=> 3-Methyl-2-oxobutanoic acid. L-Valine + Pyruvate <=> 3-Methyl-2-oxobutanoic acid + L-Alanine (R01215, EC 2.6.1.66). Catalysed by alanine-synthesizing transaminase: CUJ90_07635.
  2-Oxoglutarate <=> Succinyl-CoA. 2-Oxoglutarate + CoA + NAD+ <=> Succinyl-CoA + CO2 + NADH + H+ (R08549, EC 1.2.1.105). Catalysed by 2-oxoglutarate dehydrogenase E1 component: CUJ90_10735, sucA (CUJ90_11040); dihydrolipoyl dehydrogenase: lpdA; 2-oxoglutarate dehydrogenase E2 component (dihydrolipoamide succinyltransferase): CUJ90_11035.
  L-Glutamate <=> 2-Oxoglutarate. 2 L-Glutamate + NADP+ <=> L-Glutamine + 2-Oxoglutarate + NADPH + H+ (R00114, EC 1.4.1.13). Catalysed by glutamate synthase (NADPH) large chain: CUJ90_16490; glutamate synthase (NADPH) small chain: gltD (CUJ90_16485).
  L-Glutamate <=> L-Glutamyl 5-phosphate. ATP + L-Glutamate <=> ADP + L-Glutamyl 5-phosphate (R00239, EC 2.7.2.11). Catalysed by glutamate 5-kinase: CUJ90_15765.
  L-Glutamate <=> N-Acetyl-L-glutamate. Acetyl-CoA + L-Glutamate <=> CoA + N-Acetyl-L-glutamate (R00259, EC 2.3.1.1). Catalysed by glutamate N-acetyltransferase / amino-acid N-acetyltransferase: argJ (CUJ90_15840); amino-acid N-acetyltransferase: CUJ90_06040.
  N-Acetyl-L-glutamate <=> N-Acetyl-L-glutamate 5-phosphate. ATP + N-Acetyl-L-glutamate <=> ADP + N-Acetyl-L-glutamate 5-phosphate (R02649, EC 2.7.2.8). Catalysed by acetylglutamate kinase: argB (CUJ90_00430).
  Uroporphyrinogen I <=> Coproporphyrinogen I. Uroporphyrinogen I <=> Coproporphyrinogen I + 4 CO2 (R04972, EC 4.1.1.37). Catalysed by uroporphyrinogen decarboxylase: CUJ90_17985.
  Protoporphyrin <=> Magnesium protoporphyrin. ATP + Protoporphyrin + Magnesium cation + H2O <=> ADP + Orthophosphate + Magnesium protoporphyrin + 2 H+ (R03877, EC 6.6.1.1). Catalysed by magnesium chelatase subunit I: CUJ90_32055.
  Heme <=> Heme O. Heme + H2O + trans,trans-Farnesyl diphosphate <=> Heme O + Diphosphate (R07411, EC 2.5.1.141). Catalysed by heme o synthase: CUJ90_01610.
  Heme O <=> Heme A. Heme O + H2O + 2 Acceptor <=> Heme A + 2 Reduced acceptor (R07412, EC 1.17.99.9). Catalysed by heme a synthase: CUJ90_01605.
  Heme <=> Biliverdin-IX-delta. Heme + 3 Reduced acceptor + 3 Oxygen <=> Biliverdin-IX-delta + CO + Fe2+ + 3 Acceptor + 3 H2O (R11816, EC 1.14.99.58). Catalysed by heme oxygenase (biliverdin-IX-beta and delta-forming): CUJ90_00665.
  3-Phospho-D-glycerate <=> 3-Phospho-D-glyceroyl phosphate. ATP + 3-Phospho-D-glycerate <=> ADP + 3-Phospho-D-glyceroyl phosphate (R01512, EC 2.7.2.3). Catalysed by phosphoglycerate kinase: pgk (CUJ90_14960).
  3-Phospho-D-glycerate <=> 3-Phosphonooxypyruvate. 3-Phospho-D-glycerate + NAD+ <=> 3-Phosphonooxypyruvate + NADH + H+ (R01513, EC 1.1.1.95). Catalysed by D-3-phosphoglycerate dehydrogenase / 2-oxoglutarate reductase: CUJ90_00245, CUJ90_05770.
  L-Serine <=> Pyruvate. L-Serine <=> Pyruvate + Ammonia (R00220, EC 4.3.1.17, 4.3.1.19). Catalysed by L-serine dehydratase: CUJ90_17945, CUJ90_31885; threonine dehydratase: ilvA (CUJ90_02080), CUJ90_07960, ilvA (CUJ90_09405), CUJ90_21855.
  L-Serine <=> O-Phospho-L-serine. O-Phospho-L-serine + H2O <=> L-Serine + Orthophosphate (R00582, EC 3.1.3.3). Catalysed by phosphoserine phosphatase: serB (CUJ90_07875).
  O-Phospho-L-serine <=> 3-Phosphonooxypyruvate. O-Phospho-L-serine + 2-Oxoglutarate <=> 3-Phosphonooxypyruvate + L-Glutamate (R04173, EC 2.6.1.52). Catalysed by phosphoserine aminotransferase: CUJ90_13655.
  L-Cystathionine <=> L-Homocysteine. L-Cystathionine + H2O <=> L-Homocysteine + Ammonia + Pyruvate (R01286, EC 4.4.1.13). Catalysed by cysteine-S-conjugate beta-lyase: CUJ90_07870.
  L-Homocysteine <=> L-Methionine. 5-Methyltetrahydrofolate + L-Homocysteine <=> Tetrahydrofolate + L-Methionine (R00946, EC 2.1.1.13). Catalysed by 5-methyltetrahydrofolate--homocysteine methyltransferase: CUJ90_01230, CUJ90_01235.
  2-(2'-Methylthio)ethylmalic acid <=> 3-(2'-Methylthio)ethylmalic acid (R08620, EC 4.2.1.170). Catalysed by 3-isopropylmalate/(R)-2-methylmalate dehydratase large subunit: leuC.
  2-Oxo-5-methylthiopentanoic acid <=> Homomethionine. 2-Oxo-5-methylthiopentanoic acid + L-Amino acid <=> Homomethionine + 2-Oxo acid (R08622, EC 2.6.1.-). Catalysed by branched-chain amino acid aminotransferase: CUJ90_14975.
  D-Glycerate <=> 2-Phospho-D-glycerate. D-Glycerate + ATP <=> 2-Phospho-D-glycerate + ADP (R08572, EC 2.7.1.165). Catalysed by glycerate 2-kinase: CUJ90_08045.
  2-Phospho-D-glycerate <=> Phosphoenolpyruvate. 2-Phospho-D-glycerate <=> Phosphoenolpyruvate + H2O (R00658, EC 4.2.1.11). Catalysed by enolase 1/2/3: CUJ90_05755, CUJ90_06310.
  2-Phospho-D-glycerate <=> 3-Phospho-D-glycerate (R01518, EC 5.4.2.11). Catalysed by 2,3-bisphosphoglycerate-dependent phosphoglycerate mutase: CUJ90_01510; 2,3-bisphosphoglycerate-dependent phosphoglycerate mutase: CUJ90_15315.
  Ammonia <=> Carbamoyl phosphate. ATP + Ammonia + HCO3- <=> ADP + Carbamoyl phosphate + H2O (R00150, EC 2.7.2.2). Catalysed by carbamate kinase: arcC (CUJ90_08890).
  Ammonia <=> L-Glutamine. L-Glutamine + H2O <=> L-Glutamate + Ammonia (R00256, EC 3.5.1.2, 6.3.5.5). Catalysed by glutaminase: CUJ90_28135; carbamoyl-phosphate synthase large subunit: carB; carbamoyl-phosphate synthase small subunit: CUJ90_12975.
  L-Proline <=> (S)-1-Pyrroline-5-carboxylate. L-Proline + NAD+ <=> (S)-1-Pyrroline-5-carboxylate + NADH + H+ (R01248, EC 1.5.1.2). Catalysed by pyrroline-5-carboxylate reductase: CUJ90_02430, CUJ90_06825.
  L-Proline <=> (S)-1-Pyrroline-5-carboxylate. L-Proline + NADP+ <=> (S)-1-Pyrroline-5-carboxylate + NADPH + H+ (R01251, EC 1.5.1.2). Catalysed by pyrroline-5-carboxylate reductase: CUJ90_02430, CUJ90_06825.
  L-Proline <=> (S)-1-Pyrroline-5-carboxylate. L-Proline + Quinone <=> (S)-1-Pyrroline-5-carboxylate + Hydroquinone (R01253, EC 1.5.5.2). Catalysed by RHH-type transcriptional regulator, proline utilization regulon repressor / proline dehydrogenase / delta 1-pyrroline-5-carboxylate dehydrogenase: putA (CUJ90_17970).
  ATP + Glycerol <=> ADP + sn-Glycerol 3-phosphate (R00847, EC 2.7.1.30). Catalysed by glycerol kinase: glpK (CUJ90_15190).
  Links 1-Acylglycerol and Glycerol. 1-Acylglycerol + H2O <=> Glycerol + Fatty acid (R01351, EC 3.1.1.23). Catalysed by acylglycerol lipase: CUJ90_13570.
  Links D-Glyceraldehyde and D-Glycerate. D-Glyceraldehyde + NAD+ + H2O <=> D-Glycerate + NADH + H+ (R01752, EC 1.2.1.3). Catalysed by aldehyde dehydrogenase (NAD+): CUJ90_04075, CUJ90_09805, CUJ90_26200, CUJ90_26600, CUJ90_30730.
  Links Triacylglycerol and 1,2-Diacyl-sn-glycerol. Triacylglycerol + H2O <=> 1,2-Diacyl-sn-glycerol + Fatty acid (R02250, EC 3.1.1.3). Catalysed by triacylglycerol lipase: CUJ90_29320.
  Phosphatidate <=> CDP-diacylglycerol. CDP-diacylglycerol + H2O <=> CMP + Phosphatidate (R01797, EC 3.6.1.26). Catalysed by CDP-diacylglycerol pyrophosphatase: CUJ90_29450.
  CDP-diacylglycerol <=> Phosphatidylserine. CDP-diacylglycerol + L-Serine <=> CMP + Phosphatidylserine (R01800, EC 2.7.8.8). Catalysed by CDP-diacylglycerol---serine O-phosphatidyltransferase: pssA (CUJ90_05160).
  Phosphatidylserine <=> Phosphatidylethanolamine. Phosphatidylserine <=> Phosphatidylethanolamine + CO2 (R02055, EC 4.1.1.65). Catalysed by phosphatidylserine decarboxylase: CUJ90_05155, CUJ90_26155.
  Phosphatidylethanolamine <=> Phosphatidate. Phosphatidylethanolamine + H2O <=> Ethanolamine + Phosphatidate (R02051, EC 3.1.4.4). Catalysed by phospholipase D1/2: CUJ90_09170.
  Phosphatidate <=> CDP-diacylglycerol. CTP + Phosphatidate <=> Diphosphate + CDP-diacylglycerol (R01799, EC 2.7.7.41). Catalysed by phosphatidate cytidylyltransferase: CUJ90_10490.
  Phosphatidylcholine <=> Phosphatidate. Phosphatidylcholine + H2O <=> Phosphatidate + Choline (R01310, EC 3.1.4.4). Catalysed by phospholipase D1/2: CUJ90_09170.
  Phosphatidate <=> 1-Acyl-sn-glycerol 3-phosphate. Phosphatidate + CoA <=> 1-Acyl-sn-glycerol 3-phosphate + Acyl-CoA (R02241, EC 2.3.1.51). Catalysed by 1-acyl-sn-glycerol-3-phosphate acyltransferase: CUJ90_02265, CUJ90_03205.
  Phosphatidylcholine <=> 1,2-Diacyl-sn-glycerol. Phosphatidylcholine + H2O <=> 1,2-Diacyl-sn-glycerol + Choline phosphate (R01312, EC 3.1.4.3). Catalysed by phospholipase C: CUJ90_12250, CUJ90_23400, CUJ90_28505, CUJ90_32000.
  1,2-Diacyl-sn-glycerol <=> Phosphatidate. ATP + 1,2-Diacyl-sn-glycerol <=> ADP + Phosphatidate (R02240, EC 2.7.1.107). Catalysed by diacylglycerol kinase (ATP): CUJ90_05105.
  Phosphatidylethanolamine <=> 1,2-Diacyl-sn-glycerol. Phosphatidylethanolamine + H2O <=> 1,2-Diacyl-sn-glycerol + Ethanolamine phosphate (R02052, EC 3.1.4.3). Catalysed by phospholipase C: CUJ90_12250, CUJ90_23400, CUJ90_28505, CUJ90_32000.
  ADP <=> ATP. ATP + NDP <=> ADP + Nucleoside triphosphate (R00331, EC 2.7.4.6). Catalysed by nucleoside-diphosphate kinase: CUJ90_06390.
  L-Glutamate 5-semialdehyde <=> L-Glutamyl 5-phosphate. L-Glutamate 5-semialdehyde + Orthophosphate + NADP+ <=> L-Glutamyl 5-phosphate + NADPH + H+ (R03313, EC 1.2.1.41). Catalysed by glutamate-5-semialdehyde dehydrogenase: CUJ90_15440.
  N-Acetyl-L-glutamate 5-semialdehyde <=> N-Acetyl-L-glutamate 5-phosphate. N-Acetyl-L-glutamate 5-semialdehyde + Orthophosphate + NADP+ <=> N-Acetyl-L-glutamate 5-phosphate + NADPH + H+ (R03443, EC 1.2.1.38). Catalysed by N-acetyl-gamma-glutamyl-phosphate reductase: argC (CUJ90_16980).

Name of this pathway: Biosynthesis of secondary metabolites - Paraburkholderia terricola
KEGG pathway pts01110
